model_project_jg_please_work (BioSystemsUM/biomeneco): Sphingolipid metabolism
Organism: an organism or community that the file does not name
3 reactions and 3 genes.

- Gangliotriaosylceramide-II3 sulfate + H2O <=> N-Acetyl-D-galactosamine + Lactosylceramide sulfate in the inlasmic. Gangliotriaosylceramide-II3 sulfate + H2O <=> Lactosylceramide sulfate + N-Acetyl-D-galactosamine (EC 3.2.1.52), encoded by WP_010873055.1.
- Glucosylceramide + H2O => D-Glucose + N-Acylsphingosine in the inlasmic. Glucosylceramide + H2O => D-Glucose + N-Acylsphingosine (EC 3.2.1.45), encoded by WP_010872294.1.
- N-Acylsphingosine + UDP-glucose => UDP + Glucosylceramide + H+ in the inlasmic. UDP-glucose + N-Acylsphingosine => UDP + Glucosylceramide (EC 2.4.1.80), encoded by WP_199303571.1.